Butanoate metabolism in Escherichia coli 97 0264
Subsystem of AGORA2 Escherichia coli 97 0264, a genome-scale metabolic model of Escherichia coli 97 0264, version 2.01. It holds 9 reactions and 9 genes.

1. (S)-3-Hydroxybutanoyl-coa[c] 3-epimerase (3HBCOAE), EC 5.1.2.3
   (S)-3-hydroxybutanoyl-CoA(4-) <-> (R)-3-hydroxybutanoyl-CoA(4-)  (cytosol)
   Genes: (EC970264_RS01775 or EC970264_RS14730) or (EC970264_RS14730 or EC970264_RS01775)

2. Acetyl-CoA:acetoacetyl-CoA transferase, reversible (ACACCTr), EC 2.8.3.8
   Acetoacetyl-CoA + Acetate <-> Acetoacetate + Acetyl-CoA  (cytosol)
   Genes: EC970264_RS05190 and EC970264_RS05190

3. (R)-3-Hydroxybutanoate:NAD+ oxidoreductase (BDH), EC 1.1.1.30
   (R)-3-hydroxybutyrate + NAD+ <-> Acetoacetate + H+ + NADH  (cytosol)
   Genes: EC970264_RS21190

4. Acetyl-CoA:butyrate-CoA transferase, reversible (BUTCTr), EC 2.8.3.8
   Acetate + Butanoyl-CoA <-> Acetyl-CoA + Butyrate  (cytosol)
   Genes: EC970264_RS05190 and EC970264_RS05190

5. glutaryl-CoA dehydrogenase (GLUTCOADH2), EC 1.3.8.6
   FAD + glutaryl-CoA(5-) + H+ -> crotonoyl-CoA(4-) + CO2 + FADH2  (cytosol)

6. acyl-CoA dehydrogenase (butanoyl-CoA) (ACOAD1), EC 1.3.8.1
   crotonoyl-CoA(4-) + H+ + NADH <-> Butanoyl-CoA + NAD+  (cytosol)
   Genes: EC970264_RS23455

7. malate decarboxylating oxidoreductase (decarboxylating) (MALDDH), EC 1.1.1.83
   D-Malate + NAD+ -> CO2 + NADH + Pyruvate  (cytosol)
   Genes: EC970264_RS04645 and EC970264_RS04645

8. succinate-semialdehyde dehydrogenase (NAD), reversible (SSALxr), EC 1.2.1.16, 1.2.1.24
   H2O + NAD+ + Succinic semialdehyde <-> 2 H+ + NADH + Succinate  (cytosol)
   Genes: EC970264_RS05930 or WP_000450583.1

9. succinate-semialdehyde dehydrogenase (NADP), reversible (SSALyr), EC 1.2.1.16
   H2O + NADP+ + Succinic semialdehyde <-> 2 H+ + NADPH + Succinate  (cytosol)
   Genes: EC970264_RS21570

Genes: EC970264_RS01775, EC970264_RS14730, EC970264_RS05190, EC970264_RS23455, EC970264_RS21190, EC970264_RS04645, EC970264_RS05930, WP_000450583.1, EC970264_RS21570